Primary bile acid biosynthesis in Lacticaseibacillus casei
Subsystem of Lactobacillus casei strain Lbs2 (Tjmoutinho/Lactobacillus), a genome-scale metabolic model of Lacticaseibacillus casei. It holds 8 reactions and 7 genes.
The model file names no subsystems; reactions are grouped by the subsystem or pathway that their identifiers have in BiGG, VMH, KEGG or MetaCyc, so a group may be only a fragment of its pathway.

1. chenodeoxycholoyltaurine amidohydrolase, EC 3.5.1.24, 3.5.1.74
   H2O + Taurochenodeoxycholate ⇌ Taurine + Chenodiol  (cytosol)
   Genes: 1582__SBML_DOT!SBML_DOT__peg_._3370

2. Taurocholate amidohydrolase, EC 3.5.1.24
   H2O + Taurocholate ⇌ Taurine + Cholate  (cytosol)
   Genes: 1582__SBML_DOT!SBML_DOT__peg_._3370

3. Glycocholate amidohydrolase, EC 3.5.1.24
   H2O + Glycocholate ⇌ Glycine + Cholate  (cytosol)
   Genes: 1582__SBML_DOT!SBML_DOT__peg_._3370

4. Glycochenodeoxycholate amidohydrolase, EC 3.5.1.24
   H2O + Glycochenodeoxycholate ⇌ Glycine + Chenodiol  (cytosol)
   Genes: 1582__SBML_DOT!SBML_DOT__peg_._3370

5. 3alpha,7alpha,12alpha-trihydroxy-5beta-cholanoyl-CoA:propanoyl-CoA C-acyltransferase, EC 2.3.1.176
   Propionyl-CoA + Choloyl-CoA ⇌ CoA + 3alpha,7alpha,12alpha-Trihydroxy-5beta-24-oxocholestanoyl-CoA  (cytosol)
   Genes: 1582__SBML_DOT!SBML_DOT__peg_._1801 or 1582__SBML_DOT!SBML_DOT__peg_._3257 or 1582__SBML_DOT!SBML_DOT__peg_._3260 or 1582__SBML_DOT!SBML_DOT__peg_._667

6. 3alpha,7alpha,12alpha,24-tetrahydroxy-5beta-cholestanoyl-CoA:NAD+ oxidoreductase, EC 1.1.1.35
   NAD + 3alpha,7alpha,12alpha,24-Tetrahydroxy-5beta-cholestanoyl-CoA ⇌ NADH + H+ + 3alpha,7alpha,12alpha-Trihydroxy-5beta-24-oxocholestanoyl-CoA  (cytosol)
   Genes: 1582__SBML_DOT!SBML_DOT__peg_._1795 or 1582__SBML_DOT!SBML_DOT__peg_._2225

7. 3alpha,7alpha,24-trihydroxy-5beta-cholestanoyl-CoA:NAD+ oxidoreductase, EC 1.1.1.35
   NAD + 3alpha,7alpha,24-Trihydroxy-5beta-cholestanoyl-CoA ⇌ NADH + H+ + 3alpha,7alpha-Dihydroxy-5beta-24-oxocholestanoyl-CoA  (cytosol)
   Genes: 1582__SBML_DOT!SBML_DOT__peg_._1795 or 1582__SBML_DOT!SBML_DOT__peg_._2225

8. Propanoyl-CoA:acetyl-CoA C-acyltransferase, EC 2.3.1.176
   Propionyl-CoA + Chenodeoxycholoyl-CoA ⇌ CoA + 3alpha,7alpha-Dihydroxy-5beta-24-oxocholestanoyl-CoA  (cytosol)
   Genes: 1582__SBML_DOT!SBML_DOT__peg_._1801 or 1582__SBML_DOT!SBML_DOT__peg_._3257 or 1582__SBML_DOT!SBML_DOT__peg_._3260 or 1582__SBML_DOT!SBML_DOT__peg_._667